Glycine, serine, alanine, and threonine metabolism in Campylobacter jejuni subsp jejuni CG8421
Subsystem of AGORA2 Campylobacter jejuni subsp jejuni CG8421, a genome-scale metabolic model of Campylobacter jejuni subsp jejuni CG8421, version 2.01. It holds 15 reactions and 19 genes.

1. O3-Acetyl-L-serine acetate-lyase (adding 3,4-dihydroxypyridin-1-yl)
   3,4-Dihydroxypyridine + O-Acetyl-L-serine ⇌ 3-(3,4-Dihydroxypyridin-1-yl)-L-alanine + Acetate + 2 proton  (cytosol)
   Genes: WP_002860801.1

2. aspartate kinase, irreversible
   L-aspartate + ATP → 4-Phospho-L-aspartate + ADP  (cytosol)
   Genes: 478547.3.142.peg

3. aspartate-semialdehyde dehydrogenase, EC 1.2.1.11
   L-Aspartate 4-semialdehyde + Nicotinamide adenine dinucleotide phosphate + hydrogenphosphate ⇌ 4-Phospho-L-aspartate + proton + Nicotinamide adenine dinucleotide phosphate - reduced  (cytosol)
   Genes: 478547.3.539_2.peg

4. choline dehydrogenase, EC 1.1.1.-, 1.1.1.1
   Choline + Nicotinamide adenine dinucleotide → betaine aldehyde + proton + Nicotinamide adenine dinucleotide - reduced  (cytosol)
   Genes: WP_002860799.1 or CJ8421_RS07635 or WP_038400695.1

5. glycine cleavage complex, EC 2.1.2.10
   S-Aminomethyldihydrolipoylprotein + 5,6,7,8-Tetrahydrofolate → Dihydrolipolprotein + 5,10-Methylenetetrahydrofolate + Ammonium  (cytosol)
   Genes: CJ8421_RS00955 or WP_002860641.1

6. Glycine Hydroxymethyltransferase, Reversible, EC 2.1.2.1
   L-serine + 5,6,7,8-Tetrahydrofolate ⇌ Glycine + Water + 5,10-Methylenetetrahydrofolate  (cytosol)
   Genes: 478547.3.740.peg

7. homoserine dehydrogenase (NADH), EC 1.1.1.3
   L-homoserine + Nicotinamide adenine dinucleotide ⇌ L-Aspartate 4-semialdehyde + proton + Nicotinamide adenine dinucleotide - reduced  (cytosol)
   Genes: 478547.3.1511.peg

8. homoserine dehydrogenase (NADPH), EC 1.1.1.3
   L-homoserine + Nicotinamide adenine dinucleotide phosphate ⇌ L-Aspartate 4-semialdehyde + proton + Nicotinamide adenine dinucleotide phosphate - reduced  (cytosol)
   Genes: 478547.3.1511.peg

9. homoserine kinase, EC 2.7.1.39
   ATP + L-homoserine → ADP + proton + O-phosphonato-L-homoserine(2-)  (cytosol)
   Genes: 478547.3.1389_6.peg or 478547.3.1390_6.peg

10. Threonine Synthase, EC 4.2.3.1
   Water + O-phosphonato-L-homoserine(2-) → hydrogenphosphate + L-threonine  (cytosol)
   Genes: 478547.3.1736.peg

11. L-Threonine Deaminase, EC 4.3.1.19
   L-threonine → 2-Oxobutanoate + Ammonium  (cytosol)
   Genes: 478547.3.1164_2.peg

12. O-carbamoyl-L-serine ammonia-lyase (decarboxylating; pyruvate-forming)
   Water + proton + O-Carbamoyl-L-serine ⇌ Carbon dioxide + 2 Ammonium + Pyruvate  (cytosol)
   Genes: WP_002860078.1

13. 3-Phospho-D-glycerateNAD+ 2-oxidoreductase, EC 1.1.1.95
   3-Phospho-D-glycerate + Nicotinamide adenine dinucleotide ⇌ 3-phosphonatooxypyruvate(3-) + proton + Nicotinamide adenine dinucleotide - reduced  (cytosol)
   Genes: 478547.3.1227.peg

14. Phosphoserine Transaminase, EC 2.6.1.52
   3-phosphonatooxypyruvate(3-) + L-glutamate → 2-Oxoglutarate + O-Phospho-L-serine  (cytosol)
   Genes: 478547.3.820_2.peg

15. Phosphoserine Phosphatase (L-Serine), EC 3.1.3.3
   Water + O-Phospho-L-serine → hydrogenphosphate + L-serine  (cytosol)
   Genes: 478547.3.300_4.peg or 478547.3.863_4.peg

Genes: WP_002860801.1, 478547.3.539_2.peg, 478547.3.142.peg, WP_002860799.1, CJ8421_RS07635, WP_038400695.1, CJ8421_RS00955, WP_002860641.1, 478547.3.740.peg, 478547.3.1511.peg, 478547.3.1389_6.peg, 478547.3.1390_6.peg, WP_002860078.1, 478547.3.1227.peg, 478547.3.820_2.peg, 478547.3.300_4.peg, 478547.3.863_4.peg, 478547.3.1164_2.peg, 478547.3.1736.peg